Thiamine metabolism in an organism or community that the file does not name
Subsystem of SRR9205939.asm1 (Gibbons-Lab/2021_microbiome_course_data), a genome-scale metabolic model of an organism or community that the file does not name. It holds 3 reactions and 2 genes.
The model file names no subsystems; reactions are grouped by the subsystem or pathway that their identifiers have in BiGG, VMH, KEGG or MetaCyc, so a group may be only a fragment of its pathway.

1. 4 amino 5 hydroxymethyl 2 methylpyrimidine synthetase (AHMMPS)
   5-amino-1-(5-phospho-D-ribosyl)imidazole + 2 H+ => 4-Amino-5-hydroxymethyl-2-methylpyrimidine + Glycolaldehyde + Phosphate  (cytosol)
   Genes: k141_37_18

2. Thiazole synthesis from xylulose (THZSN_1)
   L-Cysteine + 1-deoxy-D-xylulose + Oxidized ferredoxin + L-Tyrosine => 4-Hydroxy-benzyl alcohol + 4-Methyl-5-(2-hydroxyethyl)-thiazole + CO2 + Reduced ferredoxin + H2O + 2 H+ + Ammonium + Pyruvate  (cytosol)
   Genes: k141_37_17

3. Thiaminase (TMN), EC 3.5.99.2
   H2O + Thiamin => 4-Amino-5-hydroxymethyl-2-methylpyrimidine + 4-Methyl-5-(2-hydroxyethyl)-thiazole + H+  (cytosol)

Genes: k141_37_18, k141_37_17